Lactobacillus silagei JCM 19001 strain IWT126 (Tjmoutinho/Lactobacillus): Lysine biosynthesis
Organism: Secundilactobacillus silagei JCM 19001
8 reactions and 5 genes.
The model file names no subsystems; reactions are grouped by the subsystem or pathway that their identifiers have in BiGG, VMH, KEGG or MetaCyc, so a group may be only a fragment of its pathway.

1. Acetyl-L,L-diaminopimelate aminotransferase (rxn03086_c), EC 2.6.1.-
   2-Oxoglutarate + N-acetyl-LL-2,6-diaminopimelate ⇌ L-Glutamate + L-2-Acetamido-6-oxopimelate  (cytosol)
   Genes: 1302250_._4_._peg_._1

2. Acetyl-CoA:L-2,3,4,5-tetrahydrodipicolinate N2-acetyltransferase (rxn03030_c), EC 2.3.1.89
   H2O + Acetyl-CoA + tetrahydrodipicolinate ⇌ CoA + L-2-Acetamido-6-oxopimelate  (cytosol)
   Genes: 1302250_._4_._peg_._23

3. N6-Acetyl-LL-2,6-diaminoheptanedioate amidohydrolase (rxn01972_c), EC 3.5.1.47
   H2O + N-acetyl-LL-2,6-diaminopimelate ⇌ Acetate + LL-2,6-Diaminopimelate  (cytosol)
   Genes: 1302250_._4_._peg_._24

4. LL-2,6-Diaminoheptanedioate 2-epimerase (rxn01974_c), EC 5.1.1.7
   LL-2,6-Diaminopimelate ⇌ meso-2,6-Diaminopimelate  (cytosol)
   Genes: 1302250_._4_._peg_._20

5. meso-2,6-diaminoheptanedioate carboxy-lyase (L-lysine-forming) (rxn00313_c), EC 4.1.1.20
   H+ + meso-2,6-Diaminopimelate ⇌ CO2 + L-Lysine  (cytosol)
   Genes: 1302250_._4_._peg_._22

6. UDP-N-acetylmuramoyl-L-alanyl-D-glutamate:(L)-meso-2,6-diaminoheptanedioate gamma-ligase (ADP-forming) (rxn02011_c), EC 6.3.2.13
   ATP + meso-2,6-Diaminopimelate + UDP-N-acetylmuramoyl-L-alanyl-D-glutamate → ADP + Phosphate + H+ + UDP-N-acetylmuramoyl-L-alanyl-D-gamma-glutamyl-meso-2-6-diaminopimelate  (cytosol)

7. UDP-N-acetylmuramoyl-L-alanyl-D-glutamyl-meso-2,6-diaminoheptanedioate:D-alanyl-D-alanine ligase(ADP-forming) (rxn03164_c), EC 6.3.2.10, 6.3.2.15
   ATP + Ala-Ala + UDP-N-acetylmuramoyl-L-alanyl-D-gamma-glutamyl-meso-2-6-diaminopimelate → ADP + Phosphate + H+ + UDP-N-acetylmuramoyl-L-alanyl-D-glutamyl-6-carboxy-L-lysyl-D-alanyl- D-alanine  (cytosol)

8. rxn03012 (rxn03012_c), EC 3.5.99.-
   L-2-Amino-6-oxopimelate → H2O + H+ + tetrahydrodipicolinate  (cytosol)